Pathway: Methane metabolism - Rhodococcus sp. p52
KEGG pathway rhq00680
Organism: Rhodococcus sp. p52 (Prokaryotes > Bacteria > Actinomycetota > Rhodococcus)
The steps and any description are KEGG's general ones. This genome's genes are matched to them by orthology.
Only part of this genome's gene assignments is listed here.
Class: Metabolism > Energy metabolism

Serine biosynthesis, glycerate-3P => serine (module M00020, complete in this genome)
1) 3-Phospho-D-glycerate => 3-Phosphonooxypyruvate. 3-Phospho-D-glycerate + NAD+ <=> 3-Phosphonooxypyruvate + NADH + H+ (R01513, EC 1.1.1.95). Catalysed by D-3-phosphoglycerate dehydrogenase / 2-oxoglutarate reductase: IM25_20735.
2) 3-Phosphonooxypyruvate => O-Phospho-L-serine. O-Phospho-L-serine + 2-Oxoglutarate <=> 3-Phosphonooxypyruvate + L-Glutamate (R04173, EC 2.6.1.52). Catalysed by phosphoserine aminotransferase: IM25_10430.
3) O-Phospho-L-serine => L-Serine. O-Phospho-L-serine + H2O <=> L-Serine + Orthophosphate (R00582, EC 3.1.3.3). Catalysed by phosphoserine phosphatase: IM25_20980.

F420 biosynthesis, archaea (module M00378, partly present)
1) 5-Amino-6-(1-D-ribitylamino)uracil => 5-Amino-5-(4-hydroxybenzyl)-6-(D-ribitylimino)-5,6-dihydrouracil. 5-Amino-6-(1-D-ribitylamino)uracil + L-Tyrosine + S-Adenosyl-L-methionine <=> 5-Amino-5-(4-hydroxybenzyl)-6-(D-ribitylimino)-5,6-dihydrouracil + Iminoglycine + L-Methionine + 5'-Deoxyadenosine (R12161, EC 2.5.1.147). Catalysed by FO synthase: fbiC (IM25_12240).
2) 5-Amino-5-(4-hydroxybenzyl)-6-(D-ribitylimino)-5,6-dihydrouracil => 7,8-Didemethyl-8-hydroxy-5-deazariboflavin. 5-Amino-5-(4-hydroxybenzyl)-6-(D-ribitylimino)-5,6-dihydrouracil + S-Adenosyl-L-methionine <=> 7,8-Didemethyl-8-hydroxy-5-deazariboflavin + Ammonia + L-Methionine + 5'-Deoxyadenosine (R12162, EC 4.3.1.32). Catalysed by FO synthase: fbiC.
3) New starting compound: (2S)-2-Phospholactate => (2S)-Lactyl-2-diphospho-5'-guanosine. (2S)-2-Phospholactate + GTP <=> (2S)-Lactyl-2-diphospho-5'-guanosine + Diphosphate (R09397, EC 2.7.7.68). Catalysed by 2-phospho-L-lactate/phosphoenolpyruvate guanylyltransferase: IM25_20660.
4) (2S)-Lactyl-2-diphospho-5'-guanosine + 7,8-Didemethyl-8-hydroxy-5-deazariboflavin => Coenzyme F420-0. 7,8-Didemethyl-8-hydroxy-5-deazariboflavin + (2S)-Lactyl-2-diphospho-5'-guanosine <=> Coenzyme F420-0 + GMP (R09398, EC 2.7.8.28). Catalysed by LPPG:FO 2-phospho-L-lactate transferase: IM25_21970.
5) Coenzyme F420-0 => Coenzyme F420-1. Coenzyme F420-0 + GTP + L-Glutamate <=> Coenzyme F420-1 + GDP + Orthophosphate (R09399, EC 6.3.2.31). Catalysed by dehydro coenzyme F420 reductase / coenzyme F420-0:L-glutamate ligase / coenzyme F420-1:gamma-L-glutamate ligase: IM25_21975.
6) Coenzyme F420-1 => Coenzyme F420. Coenzyme F420-1 + GTP + L-Glutamate <=> Coenzyme F420 + GDP + Orthophosphate (R09400, EC 6.3.2.34). Catalysed by dehydro coenzyme F420 reductase / coenzyme F420-0:L-glutamate ligase / coenzyme F420-1:gamma-L-glutamate ligase: IM25_21975.

Formaldehyde assimilation, ribulose monophosphate pathway (module M00345, partly present)
1) D-Ribulose 5-phosphate + Formaldehyde => D-arabino-Hex-3-ulose 6-phosphate. Reaction R05338.
2) D-arabino-Hex-3-ulose 6-phosphate => D-Fructose 6-phosphate. Reaction R05339.
3) D-Fructose 6-phosphate => D-Fructose 1,6-bisphosphate. ATP + D-Fructose 6-phosphate <=> ADP + D-Fructose 1,6-bisphosphate (R00756, EC 2.7.1.11). Catalysed by 6-phosphofructokinase 2: IM25_16455; ATP-dependent phosphofructokinase / diphosphate-dependent phosphofructokinase: IM25_20790.
4) D-Fructose 1,6-bisphosphate <=> D-Glyceraldehyde 3-phosphate. D-Fructose 1,6-bisphosphate <=> Glycerone phosphate + D-Glyceraldehyde 3-phosphate (R01068, EC 4.1.2.13). Catalysed by fructose-bisphosphate aldolase, class II: IM25_02340.

Further reactions
* Glycine => L-Serine. 5,10-Methylenetetrahydrofolate + Glycine + H2O <=> Tetrahydrofolate + L-Serine (R00945, EC 2.1.2.1). Catalysed by glycine hydroxymethyltransferase: IM25_11625.
* 2-Phospho-D-glycerate <=> Phosphoenolpyruvate. 2-Phospho-D-glycerate <=> Phosphoenolpyruvate + H2O (R00658, EC 4.2.1.11). Catalysed by enolase 1/2/3: IM25_11455.
* Phosphoenolpyruvate => Oxaloacetate. Orthophosphate + Oxaloacetate <=> H2O + Phosphoenolpyruvate + CO2 (R00345, EC 4.1.1.31). Catalysed by phosphoenolpyruvate carboxylase: IM25_16535.
* Acetate <=> Acetyl phosphate. ATP + Acetate <=> ADP + Acetyl phosphate (R00315, EC 2.7.2.1). Catalysed by acetate kinase: IM25_01985.
* Acetyl phosphate <=> Acetyl-CoA. Acetyl-CoA + Orthophosphate <=> CoA + Acetyl phosphate (R00230, EC 2.3.1.8). Catalysed by phosphate acetyltransferase: IM25_01990.
* Acetate <=> Acetyl-CoA. ATP + Acetate + CoA <=> AMP + Diphosphate + Acetyl-CoA (R00235, EC 6.2.1.1). Catalysed by acetyl-CoA synthetase: IM25_08365, IM25_15260.
* D-Fructose 1,6-bisphosphate => D-Fructose 6-phosphate. D-Fructose 1,6-bisphosphate + H2O <=> D-Fructose 6-phosphate + Orthophosphate (R00762, EC 3.1.3.11). Catalysed by fructose-1,6-bisphosphatase II: IM25_11690.
* L-Serine => 5,10-Methylenetetrahydromethanopterin. L-Serine + 5,6,7,8-Tetrahydromethanopterin <=> 5,10-Methylenetetrahydromethanopterin + Glycine + H2O (R09099, EC 2.1.2.1). Catalysed by glycine hydroxymethyltransferase: IM25_11625.
* 2-Phospho-D-glycerate <=> 3-Phospho-D-glycerate (R01518, EC 5.4.2.11). Catalysed by 2,3-bisphosphoglycerate-dependent phosphoglycerate mutase: IM25_01280.
* Phosphoenolpyruvate => Enolpyruvoyl-2-diphospho-5'-guanosine. Phosphoenolpyruvate + GTP <=> Enolpyruvoyl-2-diphospho-5'-guanosine + Diphosphate (R12646, EC 2.7.7.105). Catalysed by 2-phospho-L-lactate/phosphoenolpyruvate guanylyltransferase: IM25_20660.
* Enolpyruvoyl-2-diphospho-5'-guanosine + 7,8-Didemethyl-8-hydroxy-5-deazariboflavin => Dehydro coenzyme F420-0. Enolpyruvoyl-2-diphospho-5'-guanosine + 7,8-Didemethyl-8-hydroxy-5-deazariboflavin <=> GMP + Dehydro coenzyme F420-0 (R12648, EC 2.7.8.28). Catalysed by LPPG:FO 2-phospho-L-lactate transferase: IM25_21970.
* Dehydro coenzyme F420-0 => Coenzyme F420-0. Coenzyme F420-0 + FMN <=> Dehydro coenzyme F420-0 + Reduced FMN (R12720, EC 1.3.8.17). Catalysed by dehydro coenzyme F420 reductase / coenzyme F420-0:L-glutamate ligase / coenzyme F420-1:gamma-L-glutamate ligase: IM25_21975.
* Formate => CO2. Formate + NAD+ <=> H+ + CO2 + NADH (R00519, EC 1.17.1.9). Catalysed by formate dehydrogenase major subunit: IM25_14330, IM25_14335; formate dehydrogenase iron-sulfur subunit: IM25_14325.
* Pyruvate => Phosphoenolpyruvate. ATP + Pyruvate + H2O <=> AMP + Phosphoenolpyruvate + Orthophosphate (R00199, EC 2.7.9.2). Catalysed by pyruvate, water dikinase: IM25_19195.
* Methylamine => Formaldehyde. Methylamine + H2O + 2 Amicyanin <=> Formaldehyde + Ammonia + 2 Reduced amicyanin + 2 H+ (R00606, EC 1.4.9.1). Catalysed by methylamine dehydrogenase light chain: IM25_07085.
* Formaldehyde => Formate + Methanol. 2 Formaldehyde + H2O <=> Formate + Methanol (R00614, EC 1.2.98.1). Catalysed by formaldehyde dismutase / methanol dehydrogenase: IM25_00685.
* S-(Hydroxymethyl)glutathione => S-Formylglutathione. S-(Hydroxymethyl)glutathione + NAD+ <=> S-Formylglutathione + NADH + H+ (R06983, EC 1.1.1.284). Catalysed by S-(hydroxymethyl)glutathione dehydrogenase / alcohol dehydrogenase: IM25_20265.
* Methylamine => N-Methyl-L-glutamate. Methylamine + L-Glutamate <=> Ammonia + N-Methyl-L-glutamate (R01586, EC 2.1.1.21). Catalysed by methylamine---glutamate N-methyltransferase subunit A: IM25_14645; methylamine---glutamate N-methyltransferase subunit B: IM25_14640; methylamine---glutamate N-methyltransferase subunit C: IM25_14635.
* Trimethylamine => Trimethylamine N-oxide. Trimethylamine + NADPH + H+ + Oxygen <=> Trimethylamine N-oxide + NADP+ + H2O (R05623, EC 1.14.13.148). Catalysed by trimethylamine monooxygenase: IM25_14250.

Modules complete in this genome
* Serine biosynthesis, glycerate-3P => serine (M00020)
